One subsystem of AGORA 1.03 Campylobacter fetus subsp. fetus 82-40, a genome-scale metabolic model of Campylobacter fetus subsp. fetus 82-40: 15 reactions and 15 genes.

- D-ribulose 5-phosphate(2-) -> 3,4-dihydroxy-2-butanone 4-phosphate + Formate + proton in the cytosol. 3,4-Dihydroxy-2-butanone-4-phosphate synthase (EC 4.1.99.12), encoded by 360106.5.peg.952.
- 4-(1-D-Ribitylamino)-5-aminouracil + 3,4-dihydroxy-2-butanone 4-phosphate -> 6,7-Dimethyl-8-(1-D-ribityl)lumazine + 2 Water + hydrogenphosphate in the cytosol. riboflavin synthase (EC 2.5.1.78, 2.5.1.9), encoded by 360106.5.peg.1273.
- 2 6,7-Dimethyl-8-(1-D-ribityl)lumazine -> 4-(1-D-Ribitylamino)-5-aminouracil + Riboflavin in the cytosol. riboflavin synthase (EC 2.5.1.9), encoded by 360106.5.peg.1384.
- proton + Nicotinamide adenine dinucleotide - reduced + Riboflavin -> Nicotinamide adenine dinucleotide + Reduced riboflavin in the cytosol. flavin reductase (NAD) (EC 1.5.1.36, 1.5.1.41), encoded by g.1066.peg.728.
- ATP + Riboflavin -> ADP + FMN + proton in the cytosol. Riboflavin Kinase (EC 2.7.1.26), encoded by 360106.5.peg.1063.
- ATP + FMN + proton -> Flavin adenine dinucleotide oxidized + Diphosphate in the cytosol. FMN Adenylyltransferase (EC 2.7.7.2), encoded by 360106.5.peg.1063.
- Flavin adenine dinucleotide oxidized + proton + Nicotinamide adenine dinucleotide - reduced -> Flavin adenine dinucleotide reduced + Nicotinamide adenine dinucleotide in the cytosol. FAD reductase (EC 1.5.1.36, 1.5.1.37, 1.5.1.45), encoded by g.1066.peg.393.
- 4 Fe2+ + 4 proton + O2 -> 4 Fe3+ + 2 Water in the cytosol. Ferroxidase (EC 1.16.3.1), encoded by g.1066.peg.1269.
- GTP + 3 Water -> 2,5-Diamino-6-hydroxy-4-(5-phosphoribosylamino)-pyrimidine + Formate + 2 proton + Diphosphate in the cytosol. GTP cyclohydrolase II, encoded by g.1066.peg.185 or g.1066.peg.1154.
- 2,5-Diamino-6-hydroxy-4-(5-phosphoribosylamino)-pyrimidine + Water + proton -> 5-Amino-6-(5-phosphoribosylamino)uracil + Ammonium in the cytosol. diaminohydroxyphosphoribosylaminopyrimidine deaminase, encoded by g.1066.peg.976 and g.1066.peg.976.
- 5-Amino-6-(5-phosphoribosylamino)uracil + proton + Nicotinamide adenine dinucleotide phosphate - reduced -> 5-Amino-6-(5-phosphoribitylamino)uracil + Nicotinamide adenine dinucleotide phosphate in the cytosol. 5-amino-6-(5-phosphoribosylamino)uracil reductase (EC 1.1.1.193), encoded by 360106.5.peg.1423.
- GTP + 3 Water -> 2,5-Diamino-6-(ribosylamino)-4-(3H)-pyrimidinone 5-phosphate + Formate + 2 proton + Diphosphate in the cytosol. GTP cyclohydrolase II (25drapp) (EC 3.5.4.25), encoded by 360106.5.peg.1507 or 360106.5.peg.952.
- 2,5-Diamino-6-(ribosylamino)-4-(3H)-pyrimidinone 5-phosphate + Water + proton -> 5-Amino-6-(5-phosphoribosylamino)uracil + Ammonium in the cytosol. diaminohydroxyphosphoribosylaminopryrimidine deaminase (25drapp) (EC 3.5.4.26), encoded by 360106.5.peg.1423 or 360106.5.peg.1437.
- ATP + GTP -> AMP + Guanosine 3-diphosphate 5-triphosphate + proton in the cytosol. GTP diphosphokinase (EC 2.7.6.5), encoded by g.1066.peg.432.
- Water + NMN -> hydrogenphosphate + N-Ribosylnicotinamide in the cytosol. 5-Nucleotidase (dTMP) (EC 3.1.3.35, 3.1.3.5, 3.1.3.89), encoded by g.1066.peg.390.

Genes: 360106.5.peg.1423, 360106.5.peg.952, g.1066.peg.976, 360106.5.peg.1437, g.1066.peg.393, g.1066.peg.1269, g.1066.peg.728, 360106.5.peg.1063, g.1066.peg.185, g.1066.peg.1154, 360106.5.peg.1507, g.1066.peg.432, g.1066.peg.390, 360106.5.peg.1273, 360106.5.peg.1384

Subsystem: Vitamin B2 metabolism